One subsystem of 16bestgem Ectocarpus sp7, a genome-scale metabolic model of Ectocarpus: 3 reactions and 13 genes.

reaction | equation | compartment | EC | gene rule | PMID
beta-D-Glucose 6-phosphate ketol-isomerase | α-D-glucose 6-phosphate ⇌ β-D-fructofuranose 6-phosphate | cytosol | - | (Ec_13_003530_1) or (Ec_24_002470_1) or (Ec_19_002220_1 and Ec_19_002220_2) or (Ec_13_003810_1 and Ec_13_003530_1) or (Ec_13_003810_1 and Ec_24_002470_1 and Ec_13_003530_1) or (Ec_13_003810_1) or (Ec_19_004310_1) | -
D-mannose-6-phosphate aldose-ketose-isomerase | D-mannopyranose 6-phosphate ⇌ β-D-fructofuranose 6-phosphate | cytosol | - | (Ec_27_005440_1) or (Ec_28_000050_1) or (Ec_20_000830_1) or (Ec_20_000660_1) or (Ec_28_000080_1) or (Ec_27_005440_1 and Ec_28_000050_1 and Ec_28_000080_1 and Ec_20_000830_1) or (Ec_19_004310_1) | -
D-Mannose 6-phosphate 1,6-phosphomutase | α-D-mannose 1-phosphate ⇌ D-mannopyranose 6-phosphate | cytosol | - | (Ec_17_001480_1) or (Ec_08_004630_1) | -

Genes: Ec_27_005440_1, Ec_28_000050_1, Ec_20_000830_1, Ec_20_000660_1, Ec_28_000080_1, Ec_19_004310_1, Ec_13_003530_1, Ec_24_002470_1, Ec_19_002220_1, Ec_19_002220_2, Ec_13_003810_1, Ec_17_001480_1, Ec_08_004630_1

Subsystem: GDP-mannose biosynthesis